AGORA2 Salmonella enterica subsp enterica serovar Enteritidis str CDC 2010K 1575: Arginine and proline metabolism
Organism: Salmonella enterica subsp enterica serovar Enteritidis str CDC 2010K 1575
33 reactions and 33 genes.

- 5-Deoxyadenosine + H2O => 5-deoxyribose + Adenine in the cytosol. 5-deoxyadenosine nuclosidase, no gene assigned.
- N(2)-acetyl-L-ornithine + 2-Oxoglutarate <=> 2-acetamido-5-oxopentanoate + L-glutamate in the cytosol. acetylornithine transaminase (EC 2.6.1.11), encoded by 886725.3.293_7.peg.
- ATP + L-glutamate => ADP + L-Glutamate 5-phosphate in the cytosol. glutamate 5-kinase (EC 2.7.2.11), encoded by 886725.3.1520.peg.
- L-Glutamate 5-phosphate + H+ + NADPH <=> L-Glutamate 5-semialdehyde + NADP+ + phosphate in the cytosol. Glutamate-5-semialdehyde dehydrogenase, reversible (EC 1.2.1.41), encoded by 886725.3.1519.peg.
- N(2)-acetyl-L-ornithine + L-glutamate <=> N-acetyl-L-glutamate(2-) + Ornithine in the cytosol. ornithine transacetylase (EC 2.3.1.35), encoded by 886725.3.294.peg.
- N-acetyl-L-glutamate(2-) + ATP => N-acetyl-L-gamma-glutamyl phosphate(3-) + ADP in the cytosol. acetylglutamate kinase (EC 2.7.2.8), encoded by SEEE1575_RS25350.
- S-Adenosyl-L-methionine + H+ => S-Adenosylmethioninamine + CO2 in the cytosol. Adenosylmethionine Decarboxylase (EC 4.1.1.50), encoded by SEEE1575_RS28870.
- Allophanate + H2O + 3 H+ => 2 CO2 + 2 Ammonium in the cytosol. allophanate hydrolase (EC 3.5.1.54), encoded by SEEE1575_RS38190 and SEEE1575_RS38185.
- 4-Guanidinobutanamide + H2O => 4-Guanidinobutanoate + Ammonium in the cytosol. amidase (EC 3.5.1.4), encoded by SEEE1575_RS29665 or SEEE1575_RS31220.
- H2O + 2-Phenylacetamide => Ammonium + phenylacetate in the cytosol. amidase (EC 3.5.1.4), encoded by SEEE1575_RS29665 or SEEE1575_RS31220.
- Acetamide + H2O => Acetate + Ammonium in the cytosol. amidase (EC 3.5.1.4), encoded by SEEE1575_RS29665 or SEEE1575_RS31220.
- Acrylamide + H2O => acrylate + Ammonium in the cytosol. amidase (EC 3.5.1.4), encoded by SEEE1575_RS31220 or SEEE1575_RS29665.
- L-arginine + H2O => L-citrulline + Ammonium in the cytosol. Arginine deiminase (EC 3.5.3.6), encoded by SEEE1575_RS26960.
- L-arginine + H+ => agmatinium(2+) + CO2 in the cytosol. arginine decarboxylase (EC 4.1.1.19), encoded by SEEE1575_RS36525 or SEEE1575_RS34480.
- agmatinium(2+) + H2O => Putrescine + Urea in the cytosol. agmatinase (EC 3.5.3.11), encoded by SEEE1575_RS34525.
- 2-Oxoglutarate + Putrescine => 4-Aminobutanal + L-glutamate in the cytosol. Putrescine Transaminase (EC 2.6.1.29), encoded by SEEE1575_RS33830.
- L-arginine + Succinyl-CoA => CoA + H+ + N2-Succinyl-L-arginine in the cytosol. Arginine succinyltransferase (EC 2.3.1.109), encoded by SEEE1575_RS44020.
- 2 H2O + 2 H+ + N2-Succinyl-L-arginine => CO2 + 2 Ammonium + N2-Succinyl-L-ornithine in the cytosol. Succinylarginine dihydrolase (EC 2.6.1.69), encoded by SEEE1575_RS44030.
- 2-Oxoglutarate + N2-Succinyl-L-ornithine => L-glutamate + N2-Succinyl-L-glutamate 5-semialdehyde in the cytosol. Succinylornithine transaminase (EC 2.6.1.81), encoded by SEEE1575_RS44015.
- H2O + NAD+ + N2-Succinyl-L-glutamate 5-semialdehyde => 2 H+ + NADH + N2-Succinyl-L-glutamate in the cytosol. Succinylglutamic semialdehyde dehydrogenase (EC 1.2.1.71), encoded by SEEE1575_RS44025.
- H2O + N2-Succinyl-L-glutamate => L-glutamate + Succinate in the cytosol. Succinylglutamate desuccinylase (EC 3.5.1.96), encoded by SEEE1575_RS44035.
- ATP + CO2 + Ammonium <=> ADP + Carbamoyl phosphate + 2 H+ in the cytosol. Carbamate kinase (EC 2.7.2.2), encoded by SEEE1575_RS26955 or SEEE1575_RS30115.
- 2-Oxoglutarate + erythro-4-hydroxy-L-glutamate(1-) => 4-hydroxy-2-oxoglutarate(2-) + L-glutamate in the cytosol. L-Erythro-4-Hydroxyglutamate:2-Oxoglutarate Aminotransferase (EC 2.6.1.1), encoded by SEEE1575_RS40965 or SEEE1575_RS25435.
- 4-hydroxy-2-oxoglutarate(2-) <=> glyoxylate + Pyruvate in the cytosol. 2-dehydro-3-deoxy-phosphogluconate aldolase (EC 4.1.2.14), encoded by (SEEE1575_RS26865 or SEEE1575_RS36800 or SEEE1575_RS39870) and SEEE1575_RS39870.
- 5-Methylthioadenosine + H2O => 5-Methylthio-D-ribose + Adenine in the cytosol. methylthioadenosine nucleosidase (EC 3.2.2.16), encoded by SEEE1575_RS28660 and SEEE1575_RS28660.
- NADP+ + L-proline <=> 1-Pyrroline-5-carboxylate + 2 H+ + NADPH in the cytosol. L-ProlineNADP+ 5-oxidoreductase (EC 1.5.1.2), encoded by SEEE1575_RS30830.
- NAD+ + L-proline => 1-Pyrroline-5-carboxylate + 2 H+ + NADH in the cytosol. L-ProlineNAD+ 5-Oxidoreductase (EC 1.5.1.2, 1.5.99.8), encoded by SEEE1575_RS30830.
- FAD + L-proline => 1-Pyrroline-5-carboxylate + FADH2 + H+ in the cytosol. Proline Dehydrogenase (EC 1.5.-.-, 1.5.99.8), encoded by SEEE1575_RS40565 or SEEE1575_RS47285.
- trans-4-hydroxy-L-proline + FAD <=> L-1-Pyrroline-3-hydroxy-5-carboxylate + FADH2 + H+ in the cytosol. Proline dehydrogenase (trans-4-Hydroxy-L-proline) (EC 1.5.99.8), encoded by SEEE1575_RS47285 or SEEE1575_RS40565.
- Glutathionylspermidine + H2O => Reduced glutathione + Spermidine in the cytosol. Glutathionylspermidine amidase (EC 3.5.1.78), encoded by SEEE1575_RS34225.
- ATP + Reduced glutathione + Spermidine => ADP + Glutathionylspermidine + H+ + phosphate in the cytosol. Glutathionylspermidine synthetase (EC 6.3.1.8), encoded by SEEE1575_RS34225.
- Acetyl-CoA + Spermidine => N(1)-acetylspermidinium(2+) + CoA + H+ in the cytosol. Spermidine acetyltransferase (EC 2.3.1.57), encoded by SEEE1575_RS44980.
- Acetyl-CoA + Spermidine => CoA + H+ + N(8)-acetylspermidinium(2+) in the cytosol. Spermidine acetyltransferase (N8) (EC 2.3.1.57, 2.6.1.29), encoded by SEEE1575_RS44980.